One subsystem of 1653435.0 (lanl/friendlyNets), a genome-scale metabolic model of Merdimonas faecis: 4 reactions and 5 genes.
The model file names no subsystems; reactions are grouped by the subsystem or pathway that their identifiers have in BiGG, VMH, KEGG or MetaCyc, so a group may be only a fragment of its pathway.

- ATP + D-fructose-1-phosphate -> ADP + H+ + D-fructose-1,6-bisphosphate in the cytosol. ATP:D-fructose-1-phosphate 6-phosphotransferase (EC 2.7.1.56), encoded by pfkB [WP_070088522.1].
- L-Rhamnulose + ATP -> L-Rhamnulose 1-phosphate + ADP + H+ in the cytosol. ATP:L-rhamnulose 1-phosphotransferase (EC 2.7.1.5), encoded by WP_270645083.1 or WP_270645339.1.
- D-fructose-1-phosphate <-> D-Glyceraldehyde + Glycerone-phosphate in the cytosol. D-Fructose 1-phosphate D-glyceraldehyde-3-phosphate-lyase (EC 4.1.2.13), encoded by WP_270644985.1.
- Sorbitol + NAD <-> NADH + H+ + D-Fructose in the cytosol. D-Glucitol:NAD+ 2-oxidoreductase (EC 1.1.1.124, 1.1.1.138, 1.1.1.14), encoded by BKD12_RS12130 [WP_070089604.1].

Genes: pfkB, WP_270645083.1, WP_270645339.1, WP_270644985.1, BKD12_RS12130

Subsystem: Fructose and mannose metabolism